One subsystem of Path2Models BMID000000141943, a genome-scale metabolic model of Nitrobacter winogradskyi (strain Nb-255 / ATCC 25391): 15 reactions and 22 genes.
The model assigns no subsystems; reactions are grouped by the KEGG pathway of their KEGG reaction, so a group may be only a fragment of its pathway. Arrows are two-way because the pipeline did not curate directions.

1. O3-acetyl-L-serine:hydrogen-sulfide 2-amino-2-carboxyethyltransferase, EC 2.5.1.47, 2.5.1.49, 2.5.1.65, 4.2.99.8
   acetate + L-cysteine zwitterion ⇌ O-acetyl-L-serine zwitterion + hydrogen sulfide  (intracellular)
   Genes: Nwi_1525 or Nwi_1794 or MetaCyc_GJEG_1552_MONOMER or MetaCyc_GJEG_1829_MONOMER
   KEGG R00897

2. acetyl-CoA:L-serine O-acetyltransferase, EC 2.3.1.30
   CoA + O-acetyl-L-serine zwitterion ⇌ acetyl-CoA(4-) + L-serine  (intracellular)
   Genes: Nwi_2176 or MetaCyc_GJEG_2218_MONOMER
   KEGG R00586

3. O4-succinyl-L-homoserine:hydrogen sulfide S-(3-amino-3-carboxypropyl)transferase, EC 2.5.1.-, 2.5.1.48, 4.2.99.9
   O-succinyl-L-homoserinate(1-) + hydrogen sulfide ⇌ homocysteine zwitterion + succinate(2-)  (intracellular)
   Genes: Nwi_0139 or Nwi_0592
   KEGG R01288

4. hydrogen-sulfide:NADP+ oxidoreductase, EC 1.8.1.2, 1.8.2.2
   3 H2O + 3 NADP(+) + hydrogen sulfide ⇌ 3 H(+) + 3 NADPH + HSO(3)(-)  (intracellular)
   Genes: Nwi_0590 or Nwi_0591 or MetaCyc_GJEG_608_MONOMER
   KEGG R00858

5. adenosine 3',5'-bisphosphate,sulfite:oxidized-thioredoxin oxidoreductase (3'-phosphoadenosine-5'-phosphosulfate -forming), EC 1.8.4.8
   H(+) + thioredoxin disulfide + adenosine 3',5'-bisphosphate + HSO(3)(-) ⇌ thioredoxin + 3'-phosphoadenosine-5'-phosphosulfate  (intracellular)
   Genes: Nwi_2761 or MetaCyc_GJEG_2811_MONOMER
   KEGG R02021

6. ATP:adenylylsulfate 3'-phosphotransferase, EC 2.7.1.25
   H(+) + 3'-phosphoadenosine-5'-phosphosulfate + ADP ⇌ adenosine 5'-phosphosulfate + ATP  (intracellular)
   Genes: Nwi_2764 or Nwi_0518 or MetaCyc_GJEG_2814_MONOMER
   KEGG R00509

7. ATP:sulfate adenylyltransferase, EC 2.7.7.4
   H(+) + ATP + sulfate ⇌ diphosphate(3-) + adenosine 5'-phosphosulfate  (intracellular)
   Genes: Nwi_2763 or Nwi_2764 or MetaCyc_GJEG_566_MONOMER or MetaCyc_GJEG_2813_MONOMER
   KEGG R00529

8. 3'-Phospho-5'-adenylyl sulfate 3'-phosphohydrolase, EC 3.1.3.7
   H2O + 3'-phosphoadenosine-5'-phosphosulfate ⇌ adenosine 5'-phosphosulfate + phosphate  (intracellular)
   Genes: Nwi_0518 or Nwi_2764
   KEGG R00508

9. ADP:sulfate adenylyltransferase, EC 2.7.7.5
   H(+) + sulfate + ADP ⇌ adenosine 5'-phosphosulfate + phosphate  (intracellular)
   Genes: Nwi_2763 or Nwi_2764
   KEGG R00530

10. Adenylylsulfate sulfohydrolase, EC 3.6.2.1
   H2O + adenosine 5'-phosphosulfate ⇌ 2 H(+) + AMP + sulfate  (intracellular)
   Genes: Nwi_2763 or Nwi_2764
   KEGG R00531

11. Sulfite:oxygen oxidoreductase, EC 1.8.3.1
   H2O + dioxygen + HSO(3)(-) ⇌ H(+) + hydrogen peroxide + sulfate  (intracellular)
   Genes: Nwi_3022 or MetaCyc_GJEG_3075_MONOMER
   KEGG R00533

12. Sulfite:ferricytochrome-c oxidoreductase, EC 1.8.2.1
   H2O + 2 ferricytochrome c + HSO(3)(-) ⇌ 2 H(+) + 2 ferrocytochrome c + sulfate  (intracellular)
   Genes: Nwi_3022
   KEGG R00528

13. Hydrogen-sulfide:ferredoxin oxidoreductase, EC 1.8.7.1
   8 H(+) + 3 reduced ferredoxin + HSO(3)(-) ⇌ 3 oxidized ferredoxin + 3 H2O + hydrogen sulfide  (intracellular)
   Genes: Nwi_0590 or Nwi_0591 or MetaCyc_GJEG_608_MONOMER
   KEGG R00859

14. hydrogen-sulfide:acceptor oxidoreductase, EC 1.8.99.1
   3 H2O + hydrogen sulfide + an oxidized electron acceptor ⇌ 6 H(+) + AH2 + HSO(3)(-)  (intracellular)
   Genes: Nwi_0590 or Nwi_0591
   KEGG R00861

15. alkanesulfonate, reduced-FMN:oxygen oxidoreductase, EC 1.14.14.5
   2 H(+) + H2O + aldehyde + flavin mononucleotide + HSO(3)(-) ⇌ FMNH2 + dioxygen + an alkanesulfonate  (intracellular)
   Genes: MetaCyc_GJEG_701_MONOMER
   KEGG R07210

Subsystem: Sulfur metabolism